Ascorbate and aldarate metabolism - Bacillus amyloliquefaciens TA208
KEGG pathway baz00053
Organism: Bacillus amyloliquefaciens TA208 (Prokaryotes > Bacteria > Bacilli > Bacillus)
Genes are placed on KEGG's reference pathway by orthology. The organism may not use every step.
Class: Metabolism > Carbohydrate metabolism

Reactions:
UDP-glucose => UDP-glucuronate. UDP-glucose + H2O + 2 NAD+ <=> UDP-glucuronate + 2 NADH + 2 H+ (R00286, EC 1.1.1.22). Catalysed by UDPglucose 6-dehydrogenase: tuaD (BAMTA208_18015), ywqF (BAMTA208_18350).
L-Ribulose 5-phosphate <=> D-Xylulose 5-phosphate (R05850, EC 5.1.3.4). Catalysed by L-ribulose-5-phosphate 4-epimerase: araD (BAMTA208_14140).
D-Glucuronolactone <=> D-Glucarate. D-Glucuronolactone + NAD+ + 2 H2O <=> D-Glucarate + NADH + H+ (R02957, EC 1.2.1.3). Catalysed by aldehyde dehydrogenase (NAD+): dhaS (BAMTA208_07510), aldX (BAMTA208_20080).
2,5-Dioxopentanoate <=> 2-Oxoglutarate. 2,5-Dioxopentanoate + NADP+ + H2O <=> 2-Oxoglutarate + NADPH + H+ (R00264, EC 1.2.1.3). Catalysed by aldehyde dehydrogenase (NAD+): dhaS, aldX.
